One subsystem of Path2Models BMID000000141689, a genome-scale metabolic model of Campylobacter jejuni subsp. jejuni serotype O:2 (strain NCTC 11168): 18 reactions and 16 genes.
The model assigns no subsystems; reactions are grouped by the KEGG pathway of their KEGG reaction, so a group may be only a fragment of its pathway. Arrows are two-way because the pipeline did not curate directions.

1. ATP:L-aspartate 4-phosphotransferase, EC 2.7.2.4
   ATP + L-aspartate(1-) <=> 4-phosphonato-L-aspartic acid(2-) + ADP  (intracellular)
   Genes: lysC [Cj0582]

2. L-Aspartate-4-semialdehyde:NADP+ oxidoreductase (phosphorylating), EC 1.2.1.11
   H(+) + 4-phosphonato-L-aspartic acid(2-) + NADPH <=> L-aspartate 4-semialdehyde + NADP(+) + phosphate  (intracellular)
   Genes: asd [Cj1023c]

3. L-Homoserine:NAD+ oxidoreductase, EC 1.1.1.3
   H(+) + NADH(2-) + L-aspartate 4-semialdehyde <=> L-homoserine zwitterion + NAD(+)  (intracellular)
   Genes: hom [Cj0149c]

4. ATP:L-homoserine O-phosphotransferase, EC 2.7.1.39
   H(+) + O-phosphonato-L-homoserine(2-) + ADP <=> ATP + L-homoserine zwitterion  (intracellular)
   Genes: thrB [Cj0134]

5. L-homoserine:NADP+ oxidoreductase, EC 1.1.1.3
   H(+) + L-aspartate 4-semialdehyde + NADPH <=> L-homoserine zwitterion + NADP(+)  (intracellular)
   Genes: hom [Cj0149c]

6. 3-Phospho-D-glycerate:NAD+ 2-oxidoreductase, EC 1.1.1.95
   H(+) + NADH(2-) + 3-phospho-hydroxypyruvate <=> 3-phospho-D-glycerate + NAD(+)  (intracellular)
   Genes: serA [Cj0891c]

7. 2-Phospho-D-glycerate 2,3-phosphomutase, EC 5.4.2.1, 5.4.2.4
   3-phospho-D-glycerate <=> 2-phospho-D-glycerate  (intracellular)
   Genes: pgm [Cj0434]

8. 3-Phosphoserine:2-oxoglutarate aminotransferase, EC 2.6.1.52
   2-oxoglutarate + O-phospho-L-serine <=> 3-phospho-hydroxypyruvate + L-glutamate  (intracellular)
   Genes: serC [Cj0326]

9. O-phospho-L-serine phosphohydrolase, EC 3.1.3.2, 3.1.3.26, 3.1.3.3, 3.1.3.8
   H2O + O-phospho-L-serine <=> L-serine + phosphate  (intracellular)
   Genes: serB [Cj0282c]

10. 5,10-Methylenetetrahydrofolate:glycine hydroxymethyltransferase, EC 2.1.2.1
   (6R)-5,10-methylenetetrahydrofolate + H2O + glycine <=> L-serine + (6S)-5,6,7,8-tetrahydrofolate  (intracellular)
   Genes: glyA [Cj0402]

11. L-serine ammonia-lyase, EC 4.2.1.13, 4.3.1.15, 4.3.1.17, 4.3.1.19
   NH4(+) + pyruvate <=> L-serine  (intracellular)
   Genes: sdaA [Cj1624c] or ilvA [Cj0828c]

12. CDP-diacylglycerol:L-serine 3-phosphatidyltransferase, EC 2.7.8.8
   H(+) + CMP + 3-sn-phosphatidyl-L-serine <=> a CDP-diacylglycerol + L-serine  (intracellular)
   Genes: pssA [Cj1114c]

13. L-serine hydro-lyase [adding 1-C-(indol-3-yl)glycerol 3-phosphate; L-tryptophan and glyceraldehyde-3-phosphate-forming], EC 4.2.1.20
   H2O + D-glyceraldehyde 3-phosphate + L-tryptophan zwitterion <=> L-serine + (1S,2R)-1-C-(indol-3-yl)glycerol 3-phosphate(2-)  (intracellular)
   Genes: trpB [Cj0348] or trpA [Cj0349]

14. L-Serine:glyoxylate aminotransferase, EC 2.6.1.45
   L-serine + glyoxylate <=> glycine + 3-hydroxypyruvate  (intracellular)
   Genes: glyA [Cj0402]

15. S-aminomethyldihydrolipoylprotein:(6S)-tetrahydrofolate aminomethyltransferase (ammonia-forming), EC 2.1.2.10
   NH4(+) + dihydrolipoylprotein + (6R)-5,10-methylenetetrahydrofolate <=> (6S)-5,6,7,8-tetrahydrofolate + S(8)-aminomethyldihydrolipoylprotein  (intracellular)
   Genes: glyA [Cj0402]

16. L-threonine ammonia-lyase (2-oxobutanoate-forming), EC 4.3.1.19
   NH4(+) + 2-oxobutanoate <=> L-threonine zwitterion  (intracellular)
   Genes: ilvA [Cj0828c]

17. O-phospho-L-homoserine phosphate-lyase (adding water;L-threonine-forming), EC 4.2.3.1, 4.2.99.2
   O-phosphonato-L-homoserine(2-) + H2O <=> L-threonine zwitterion + phosphate  (intracellular)
   Genes: thrC [Cj0812]

18. Trimethylaminoacetate:L-homosysteine S-methyltransferase, EC 2.1.1.5
   homocysteine zwitterion + betaine <=> N,N-dimethylglycine zwitterion + L-methionine zwitterion  (intracellular)
   Genes: metE [Cj1201]

Subsystem: Glycine, serine and threonine metabolism